Organism: Bacteroides sp. 2_2_4
Category: Metabolite Pathway / Metabolic
Propagated by homology from SMP0001062

## Description
Phospholipids are membrane components in E. coli. The major phospholipids of E. coli are phosphatidylethanolamine, phosphatidylglycerol, and cardiolipin. All phospholipids contain sn-glycerol-3-phosphate esterified with fatty acids at the sn-1 and sn-2 positions. The reaction starts from a glycerone phosphate (dihydroxyacetone phosphate) produced in glycolysis. The glycerone phosphate is transformed into an sn-glycerol 3-phosphate (glycerol 3 phosphate) by NADPH-driven glycerol-3-phosphate dehydrogenase. sn-Glycerol 3-phosphate is transformed to a 1-acyl-sn-glycerol 3-phosphate (lysophosphatidic acid). This can be achieved by an sn-glycerol-3-phosphate acyltransferase that interacts either with a long-chain acyl-CoA or with an acyl-[acp]. The 1-acyl-sn-glycerol 3-phosphate is transformed into a 1,2-diacyl-sn-glycerol 3-phosphate (phosphatidic acid) through a 1-acylglycerol-3-phosphate O-acyltransferase. This compound is then converted into a CPD-diacylglycerol through a CTP phosphatidate cytididyltransferase. CPD-diacylglycerol can be transformed either into an L-1-phosphatidylserine or an L-1-phosphatidylglycerol-phosphate through a phosphatidylserine synthase or a phosphatidylglycerophosphate synthase, respectively. The L-1-phosphatidylserine transforms into L-1-phosphatidylethanolamine through a phosphatidylserine decarboxylase. On the other hand, L-1-phosphatidylglycerol-phosphate gets transformed into an L-1-phosphatidyl-glycerol through a phosphatidylglycerophosphatase. These 2 products combine to produce a cardiolipin and an ethanolamine. The L-1 phosphatidyl-glycerol can also interact with cardiolipin synthase resulting in a glycerol and a cardiolipin.

Pathway: Phospholipid Biosynthesis CL(14:0/18:1(9Z)/14:0/18:1(9Z)) (SMP0630121)